AGORA 1.03 Bacteroides massiliensis B846dnLKV334 = Timone 84634 = DSM 17679 = JCM 13223: Exchange/demand reaction
Organism: Bacteroides massiliensis B846dnLKV334 = Timone 84634 = DSM 17679 = JCM 13223
114 reactions and 103 genes.

1. Demand for ATP, Cytosolic
   ATP + H2O -> ADP + H+ + phosphate  (cytosol)
   Genes: g.29559.CDS.3336

2. DNA replication
   -> DNA replication  (cytosol)
   Genes: unknown gene and (g.29559.CDS.2266 or g.29559.CDS.3818 or g.29559.CDS.2974 or g.29559.CDS.685 or g.29559.CDS.3784 or g.29559.CDS.3813 or g.29559.CDS.1455 or g.29559.CDS.2228) and g.29559.CDS.2804 and unknown genes and g.29559.CDS.1290 and g.29559.CDS.1047 and unknown gene and g.29559.CDS.3026 and g.29559.CDS.541 and g.29559.CDS.540 and g.29559.CDS.1228 and g.29559.CDS.2088 and unknown gene and g.29559.CDS.3869 and g.29559.CDS.54 and g.29559.CDS.432 and g.29559.CDS.1266 and g.29559.CDS.2362 and g.29559.CDS.2918 and g.29559.CDS.318 and unknown gene

3. Protein biosynthesis
   -> Protein biosynthesis  (cytosol)
   Genes: g.29559.CDS.2361 and g.29559.CDS.2290 and unknown gene and g.29559.CDS.2185 and g.29559.CDS.3471 and g.29559.CDS.2229 and g.29559.CDS.2171 and unknown genes and g.29559.CDS.380 and g.29559.CDS.2637 and g.29559.CDS.720 and g.29559.CDS.1875 and g.29559.CDS.2009 and g.29559.CDS.629 and g.29559.CDS.2465 and unknown gene and g.29559.CDS.1075 and g.29559.CDS.2341 and g.29559.CDS.3129 and g.29559.CDS.1160 and g.29559.CDS.1046 and unknown gene and g.29559.CDS.2090 and g.29559.CDS.2432 and g.29559.CDS.1273 and g.29559.CDS.2941 and g.29559.CDS.2780 and g.29559.CDS.229 and g.29559.CDS.2818 and g.29559.CDS.2163 and g.29559.CDS.2440 and g.29559.CDS.2333 and g.29559.CDS.377 and g.29559.CDS.2957 and g.29559.CDS.1348 and g.29559.CDS.965 and g.29559.CDS.2511 and g.29559.CDS.3913 and unknown gene and g.29559.CDS.3411 and g.29559.CDS.3962 and g.29559.CDS.922 and g.29559.CDS.2117 and g.29559.CDS.2597 and unknown gene and g.29559.CDS.89 and g.29559.CDS.2209 and g.29559.CDS.2376 and g.29559.CDS.7 and g.29559.CDS.2955 and g.29559.CDS.1400 and g.29559.CDS.3966 and g.29559.CDS.2546 and g.29559.CDS.2001 and g.29559.CDS.2414 and g.29559.CDS.2247 and g.29559.CDS.2186 and g.29559.CDS.2874 and g.29559.CDS.3578 and g.29559.CDS.676 and g.29559.CDS.2568 and g.29559.CDS.2737 and g.29559.CDS.2244 and g.29559.CDS.2735 and g.29559.CDS.2565 and g.29559.CDS.2841 and g.29559.CDS.2421 and g.29559.CDS.2085 and g.29559.CDS.3062 and g.29559.CDS.3636 and g.29559.CDS.1961 and g.29559.CDS.3529 and g.29559.CDS.2719 and g.29559.CDS.2736 and g.29559.CDS.2295 and g.29559.CDS.3257

4. RNA transcription
   -> RNA transcription  (cytosol)
   Genes: g.29559.CDS.2938 and unknown genes and g.29559.CDS.3330 and g.29559.CDS.3736 and g.29559.CDS.2002 and g.29559.CDS.2471 and g.29559.CDS.479 and unknown gene and g.29559.CDS.1114 and unknown gene and g.29559.CDS.3717 and g.29559.CDS.2894

Boundary reactions, cytosol, leaves the system: 5-Methylthio-D-ribose; L-homocysteine.

Boundary reactions, cytosol, both ways: 4,5-dihydroxy-2,3-pentanedione; Produced biomass.

Boundary reactions, extracellular space, both ways: meso-2,6-Diaminoheptanedioate; 2-Demethylmenaquinone 8; 2-Oxobutanoate; 4-Aminobenzoate; trans-4-hydroxy-L-proline; chenodeoxycholate; acetate; acetaldehyde; Adenine; Adenosine; Adenosylcobalamin; L-alanine; AMP; L-argininium(1+); Arsenobetaine; L-asparagine; L-aspartate(1-); calcium(2+); Cob(I)alamin; Cob(II)alamin; Cadmium; L-cysteinylglycine; Cholate; Chloride; carbon dioxide; Co2+; chromate; cytosine; crotonobetaine; Cu2+; Cytidine; 2-deoxyadenosine; Deoxycytidine; glycochenodeoxycholate; Deoxyguanosine; Deoxyinosine; Deoxyuridine; Fe2+; Fe3+; Formate; galactitol; D-Galacturonate; gamma-butyrobetaine; glycolaldehyde; glycocholate; D-glucose; D-glucuronate; L-glutamine; Glycine; glycine betaine; Glycerol; Guanosine; Reduced glutathione; Guanine; proton; Hydrogen; Water; Hg2+; Inosine; potassium; (R)-lactate; (S)-lactate; Lactose; L-lysinium(1+); Maltose; D-Mannose; L-methionine; magnesium; Mn2+; Menaquinone 8; Sodium; Nicotinate; Nicotinamide; Ammonium; O2; octadecenoate (n-C18:1); Ornithine; Lead; L-phenylalanine; Protoheme; hydrogenphosphate; propionate; Diphosphate; L-proline; Putrescine; Pyridoxamine; Pyridoxal; Pyridoxine; Ubiquinone-8; Raffinose; L-serine; Siroheme; sulfate; Spermidine; Succinate; Sucrose; Taurine; taurocholate; taurochenodeoxycholate; Thiamin; L-threonine; Thymidine; Uridine; L-valine; Xanthine; Zinc.